. (ModelSEED/MicrobiomeNotebooks): Histidine metabolism
Organism: Lachnospira eligens ATCC 27750
12 reactions and 14 genes.
The model file names no subsystems; reactions are grouped by the subsystem or pathway that their identifiers have in BiGG, VMH, KEGG or MetaCyc, so a group may be only a fragment of its pathway.

reaction | equation | compartment | EC | gene rule | PMID
5-Amino-2-oxopentanoate:2-oxoglutarate aminotransferase | 2-Oxoglutarate + L-histidinol-phosphate <=> L-Glutamate + imidazole acetol-phosphate | cytosol | 2.6.1.9 | OIBLLI_04245 or OIBLLI_11495 | -
1-(5-phospho-D-ribosyl)-ATP:diphosphate phospho-alpha-D-ribosyl-transferase | ATP + PRPP => PPi + H+ + Phosphoribosyl-ATP | cytosol | 2.4.2.17 | OIBLLI_02335 or OIBLLI_02330 or OIBLLI_02335 | -
Phosphoribosyl-ATP pyrophosphohydrolase | H2O + Phosphoribosyl-ATP => PPi + 2 H+ + Phosphoribosyl-AMP | cytosol | 3.6.1.31 | - | -
1-(5-phospho-D-ribosyl)-AMP 1,6-hydrolase | H2O + Phosphoribosyl-AMP <=> phosphoribosylformiminoaicar-phosphate | cytosol | 3.5.4.19 | OIBLLI_02350 | -
N-(5'-Phospho-D-ribosylformimino)-5-amino-1- (5''-phospho-D-ribosyl)-4-imidazolecarboxamide ketol-isomerase | H+ + phosphoribosylformiminoaicar-phosphate <=> phosphoribulosylformimino-AICAR-phosphate | cytosol | 5.3.1.16 | OIBLLI_02350 | -
Imidazole-glycerol-3-phosphate synthase | L-Glutamine + phosphoribulosylformimino-AICAR-phosphate => L-Glutamate + 2 H+ + D-erythro-imidazol-glycerol-phosphate + AICAR | cytosol | 2.4.2.-, 4.1.3.-, 4.3.2.10 | OIBLLI_03005 and OIBLLI_03005 and OIBLLI_03010 | -
D-erythro-1-(Imidazol-4-yl)glycerol 3-phosphate hydro-lyase | D-erythro-imidazol-glycerol-phosphate => H2O + imidazole acetol-phosphate | cytosol | 4.2.1.19 | OIBLLI_02345 | -
L-Histidinol-phosphate phosphohydrolase | H2O + L-histidinol-phosphate => Phosphate + L-Histidinol | cytosol | 3.1.3.15 | OIBLLI_01475 | -
L-Histidinol:NAD+ oxidoreductase | NAD + L-Histidinol <=> NADH + H+ + L-Histidinal | cytosol | 1.1.1.23 | OIBLLI_02340 | -
L-Histidinal:NAD+ oxidoreductase | H2O + NAD + L-Histidinal => NADH + 2 H+ + L-Histidine | cytosol | 1.1.1.23 | OIBLLI_02340 | -
L-histidine ammonia-lyase (urocanate-forming) | L-Histidine => NH3 + Urocanate | cytosol | 4.3.1.3 | OIBLLI_04730 or OIBLLI_10395 or OIBLLI_12490 | -
Imidazole acetaldehyde:NAD+ oxidoreductase | H2O + NAD + Imidazole acetaldehyde => NADH + 2 H+ + 4-Imidazoleacetate | cytosol | 1.2.1.3 | OIBLLI_05230 | -